Path2Models BMID000000140892: Valine, leucine and isoleucine biosynthesis
Organism: Streptococcus pneumoniae (strain 70585)
24 reactions and 19 genes.
The model assigns no subsystems; reactions are grouped by the KEGG pathway of their KEGG reaction, so a group may be only a fragment of its pathway. Arrows are two-way because the pipeline did not curate directions.

- H2O + citraconate(2-) <=> D-erythro-3-methylmalate(2-) in the intracellular. R03898 (EC 4.2.1.35), encoded by SP70585_1318.
- NADH(2-) + CO(2) + 2-oxobutanoate <=> D-erythro-3-methylmalate(2-) + NAD(+) in the intracellular. (2R,3S)-3-methylmalate:NAD+ oxidoreductase (EC 1.1.1.85, 1.1.1.n5), encoded by SP70585_1320.
- H(+) + NADH(2-) + (2S)-2-isopropyl-3-oxosuccinate(2-) <=> NAD(+) + (2R,3S)-3-isopropylmalate(2-) in the intracellular. 3-Isopropylmalate:NAD+ oxidoreductase (EC 1.1.1.85), encoded by SP70585_1320 or MetaCyc_GH4U_1288_MONOMER.
- (2R,3S)-3-isopropylmalate(2-) <=> 2-isopropylmaleate(2-) + H2O in the intracellular. 3-Isopropylmalate hydro-lyase (EC 4.2.1.33), encoded by SP70585_1318.
- (2S)-2-isopropylmalate(2-) <=> 2-isopropylmaleate(2-) + H2O in the intracellular. 2-Isopropylmalate hydro-lyase (EC 4.2.1.33), encoded by SP70585_1318.
- H(+) + NADH(2-) + NH4(+) + 4-methyl-2-oxopentanoate <=> L-leucine zwitterion + H2O + NAD(+) in the intracellular. L-leucine:NAD+ oxidoreductase (deaminating) (EC 1.4.1.9), encoded by SP70585_0891.
- 4-methyl-2-oxopentanoate + L-glutamate <=> L-leucine zwitterion + 2-oxoglutarate in the intracellular. L-Leucine:2-oxoglutarate aminotransferase (EC 2.6.1.42, 2.6.1.6, 2.6.1.67), encoded by SP70585_0891 or MetaCyc_GH4U_875_MONOMER.
- 3-methyl-2-oxobutanoate + L-glutamate <=> L-valine zwitterion + 2-oxoglutarate in the intracellular. L-Valine:2-oxoglutarate aminotransferase (EC 2.6.1.42, 2.6.1.6), encoded by SP70585_0891 or SP70585_2066 or MetaCyc_GH4U_875_MONOMER.
- 2-oxoglutarate + L-isoleucine zwitterion <=> (S)-3-methyl-2-oxovalerate + L-glutamate in the intracellular. L-Isoleucine:2-oxoglutarate aminotransferase (EC 2.6.1.42, 2.6.1.67), encoded by SP70585_0891 or MetaCyc_GH4U_875_MONOMER.
- H2O + (S)-3-methyl-2-oxovalerate <=> (2R,3R)-2,3-dihydroxy-3-methylpentanoate in the intracellular. (R)-2,3-Dihydroxy-3-methylpentanoate hydro-lyase (EC 4.2.1.9), encoded by SP70585_2252 or MetaCyc_GH4U_2206_MONOMER.
- H(+) + (R)-3-hydroxy-3-methyl-2-oxopentanoate + NADPH <=> (2R,3R)-2,3-dihydroxy-3-methylpentanoate + NADP(+) in the intracellular. (R)-2,3-Dihydroxy-3-methylpentanoate:NADP+ oxidoreductase (isomerizing) (EC 1.1.1.86), encoded by SP70585_0516.
- H(+) + 3-hydroxy-3-methyl-2-oxobutanoate + NADPH <=> NADP(+) + 2,3-dihydroxy-3-methylbutanoate in the intracellular. (R)-2,3-Dihydroxy-3-methylbutanoate:NADP+ oxidoreductase (isomerizing) (EC 1.1.1.86), encoded by SP70585_0516.
- 2,3-dihydroxy-3-methylbutanoate <=> H2O + 3-methyl-2-oxobutanoate in the intracellular. 2,3-Dihydroxy-3-methylbutanoate hydro-lyase (EC 4.2.1.9), encoded by SP70585_2252 or MetaCyc_GH4U_2206_MONOMER.
- H2O + acetyl-CoA(4-) + 3-methyl-2-oxobutanoate <=> H(+) + CoA + (2S)-2-isopropylmalate(2-) in the intracellular. acetyl-CoA:3-methyl-2-oxobutanoate C-acetyltransferase (thioester-hydrolysing, carboxymethyl-forming) (EC 2.3.3.13, 4.1.3.12), encoded by SP70585_1321 or SP70585_1322 or MetaCyc_GH4U_1289_MONOMER or MetaCyc_GH4U_1290_MONOMER.
- 3-methyl-2-oxobutanoate + L-alanine zwitterion <=> L-valine zwitterion + pyruvate in the intracellular. L-Valine:pyruvate aminotransferase (EC 2.6.1.66), encoded by SP70585_2066 or SP70585_0891.
- H(+) + 2-oxobutanoate + pyruvate <=> (S)-2-hydroxy-2-ethyl-3-oxobutanoate + CO(2) in the intracellular. pyruvate:2-oxobutanoate acetaldehydetransferase (decarboxylating) (EC 2.2.1.6, 4.1.3.18), encoded by SP70585_0514 or SP70585_0515 or MetaCyc_GH4U_504_MONOMER or MetaCyc_GH4U_505_MONOMER.
- (S)-2-hydroxy-2-ethyl-3-oxobutanoate <=> (R)-3-hydroxy-3-methyl-2-oxopentanoate in the intracellular. (S)-2-Aceto-2-hydroxybutanoate:NADP+ oxidoreductase (isomerizing) (EC 1.1.1.86, 5.4.99.3), encoded by SP70585_0516.
- H(+) + 2 pyruvate <=> CO(2) + 2-acetyllactate in the intracellular. pyruvate:pyruvate acetaldehydetransferase (decarboxylating) (EC 2.2.1.6, 4.1.3.18), encoded by SP70585_0514 or SP70585_0515 or MetaCyc_GH4U_504_MONOMER or MetaCyc_GH4U_505_MONOMER.
- 3-hydroxy-3-methyl-2-oxobutanoate <=> 2-acetyllactate in the intracellular. 2-Acetolactate methylmutase (EC 1.1.1.86, 5.4.99.3), encoded by SP70585_0516.
- H(+) + (2S)-2-isopropyl-3-oxosuccinate(2-) <=> CO(2) + 4-methyl-2-oxopentanoate in the intracellular. R01652 (EC 1.1.1.85), encoded by SP70585_1320.
- H(+) + NADH(2-) + NH4(+) + 3-methyl-2-oxobutanoate <=> L-valine zwitterion + H2O + NAD(+) in the intracellular. L-Valine:NAD+ oxidoreductase(deaminating) (EC 1.4.1.23, 1.4.1.9), encoded by SP70585_0891 or SP70585_2066.
- H2O + L-isoleucine zwitterion + NAD(+) <=> H(+) + NADH(2-) + NH4(+) + (S)-3-methyl-2-oxovalerate in the intracellular. L-Isoleucine:NAD+ oxidoreductase(deaminating) (EC 1.4.1.9), encoded by SP70585_0891.
- NH4(+) + 2-oxobutanoate <=> L-threonine zwitterion in the intracellular. L-threonine ammonia-lyase (2-oxobutanoate-forming) (EC 4.3.1.19), encoded by SP70585_0519 or MetaCyc_GH4U_509_MONOMER.
- H2O + citraconate(2-) <=> D-citramalate(2-) in the intracellular. (R)-2-Methylmalate hydro-lyase (EC 4.2.1.35), encoded by SP70585_1318.

Genes: SP70585_0519, MetaCyc_GH4U_509_MONOMER, SP70585_0891, SP70585_2066, MetaCyc_GH4U_875_MONOMER, SP70585_1318, SP70585_1320, SP70585_0516, MetaCyc_GH4U_1288_MONOMER, SP70585_1321, SP70585_1322, MetaCyc_GH4U_1289_MONOMER, MetaCyc_GH4U_1290_MONOMER, SP70585_2252, MetaCyc_GH4U_2206_MONOMER, SP70585_0514, SP70585_0515, MetaCyc_GH4U_504_MONOMER, MetaCyc_GH4U_505_MONOMER